Lysine degradation in Thermincola potens (strain JR)
Subsystem of Path2Models BMID000000141708, a genome-scale metabolic model of Thermincola potens (strain JR). It holds 6 reactions and 3 genes.
The model assigns no subsystems; reactions are grouped by the KEGG pathway of their KEGG reaction, so a group may be only a fragment of its pathway. Arrows are two-way because the pipeline did not curate directions.

1. (S)-3-Hydroxybutanoyl-CoA:NAD+ oxidoreductase (MNXR2899_i), EC 1.1.1.157, 1.1.1.211, 1.1.1.35
   H(+) + NADH(2-) + acetoacetyl-CoA(4-) <-> (S)-3-hydroxybutanoyl-CoA(4-) + NAD(+)  (intracellular)
   Genes: TherJR_2411
   KEGG R01975

2. (S)-3-Hydroxybutanoyl-CoA hydro-lyase (MNXR1863_i), EC 4.2.1.-, 4.2.1.116, 4.2.1.17, 4.2.1.55
   H2O + crotonoyl-CoA(4-) <-> (S)-3-hydroxybutanoyl-CoA(4-)  (intracellular)
   Genes: MetaCyc_GHIM_2464_MONOMER
   KEGG R03026

3. L-erythro-3,5-diaminohexanoate:NAD+ oxidoreductase (deaminating) (MNXR7279_i), EC 1.4.1.11, 1.4.1.-
   H(+) + NADH(2-) + NH4(+) + (5S)-5-amino-3-oxohexanoic acid zwitterion <-> (3S,5S)-3,5-diammoniohexanoate + H2O + NAD(+)  (intracellular)
   KEGG R03349

4. (3S)-3,6-Diaminohexanoate 5,6-aminomutase (MNXR6765_i), EC 5.4.3.3
   (3S)-3,6-diammoniohexanoate <-> (3S,5S)-3,5-diammoniohexanoate  (intracellular)
   KEGG R03275

5. L-Lysine 2,3-aminomutase (MNXR3345_i), EC 5.4.3.2
   L-lysinium(1+) <-> (3S)-3,6-diammoniohexanoate  (intracellular)
   Genes: MetaCyc_GHIM_1853_MONOMER
   KEGG R00461

6. L-3-Aminobutyryl-CoA ammonia-lyase (MNXR8615_i), EC 4.3.1.14
   NH4(+) + crotonoyl-CoA(4-) <-> L-3-aminobutanoyl-CoA(3-)  (intracellular)
   KEGG R03030